One subsystem of Lactobacillus reuteri strain KLR2003 (Tjmoutinho/Lactobacillus), a genome-scale metabolic model of Limosilactobacillus reuteri: 3 reactions and 1 gene.
The model file names no subsystems; reactions are grouped by the subsystem or pathway that their identifiers have in BiGG, VMH, KEGG or MetaCyc, so a group may be only a fragment of its pathway.

1. rxn07680, EC 1.1.1.211, 1.1.1.35
   NAD + 3-Hydroxy-OPC8-CoA <=> NADH + H+ + 3-Oxo-OPC8-CoA  (cytosol)
   Genes: 1598_._297_._peg_._1359

2. rxn07688, EC 1.1.1.211, 1.1.1.35
   NAD + 3-Hydroxy-OPC4-CoA <=> NADH + H+ + 3-Oxo-OPC4-CoA  (cytosol)
   Genes: 1598_._297_._peg_._1359

3. rxn07684, EC 1.1.1.211, 1.1.1.35
   NAD + 3-Hydroxy-OPC6-CoA <=> NADH + H+ + 3-Oxo-OPC6-CoA  (cytosol)
   Genes: 1598_._297_._peg_._1359

Subsystem: alpha-Linolenic acid metabolism